A KEGG organism pathway
Organism: Rhodococcus erythropolis PR4 (Prokaryotes > Bacteria > Actinomycetota > Rhodococcus) (part 6 of 10)
Derived from the reference map by orthology, which does not show that the pathway is active here.

[Reaction sequence 84 (genes listed for only part of it)]
(3) gamma-L-Glutamyl-L-cysteine + Hercynine <=> gamma-L-Glutamyl-S-(hercyn-2-yl)-L-cysteine S-oxide. Hercynine + gamma-L-Glutamyl-L-cysteine + Oxygen <=> gamma-L-Glutamyl-S-(hercyn-2-yl)-L-cysteine S-oxide + H2O (R11013, EC 1.14.99.50). Catalysed by gamma-glutamyl hercynylcysteine S-oxide synthase: RER_43190.
(4) gamma-L-Glutamyl-S-(hercyn-2-yl)-L-cysteine S-oxide <=> S-(Hercyn-2-yl)-L-cysteine S-oxide. gamma-L-Glutamyl-S-(hercyn-2-yl)-L-cysteine S-oxide + H2O <=> S-(Hercyn-2-yl)-L-cysteine S-oxide + L-Glutamate (R11021, EC 3.5.1.118). Catalysed by gamma-glutamyl hercynylcysteine S-oxide hydrolase: RER_43180.
(5) S-(Hercyn-2-yl)-L-cysteine S-oxide <=> Ergothioneine. Reaction R11023. No gene is listed for this step.

[Reaction sequence 85]
(1) Chorismate <=> Prephenate (R01715, EC 5.4.99.5). Catalysed by chorismate mutase: RER_44330.
(2) Prephenate <=> Phenylpyruvate. Prephenate <=> Phenylpyruvate + H2O + CO2 (R01373, EC 4.2.1.51). Catalysed by prephenate dehydratase: pheA (RER_01870).
(3) Phenylpyruvate <=> L-Phenylalanine. L-Phenylalanine + 2-Oxoglutarate <=> Phenylpyruvate + L-Glutamate (R00694, EC 2.6.1.1, 2.6.1.9). Catalysed by aspartate aminotransferase: RER_03070; histidinol-phosphate aminotransferase: aroT, hisC, RER_36610, RER_51310.

[Reaction sequence 86]
(1) Dimethylallyl diphosphate + Isopentenyl diphosphate <=> Geranyl diphosphate. Dimethylallyl diphosphate + Isopentenyl diphosphate <=> Diphosphate + Geranyl diphosphate (R01658, EC 2.5.1.1). Catalysed by geranylgeranyl diphosphate synthase, type I: crtE (RER_35700).
(2) Geranyl diphosphate + Isopentenyl diphosphate <=> trans,trans-Farnesyl diphosphate. Geranyl diphosphate + Isopentenyl diphosphate <=> Diphosphate + trans,trans-Farnesyl diphosphate (R02003, EC 2.5.1.10). Catalysed by geranylgeranyl diphosphate synthase, type I: crtE.
(3) trans,trans-Farnesyl diphosphate + Isopentenyl diphosphate <=> Geranylgeranyl diphosphate. trans,trans-Farnesyl diphosphate + Isopentenyl diphosphate <=> Diphosphate + Geranylgeranyl diphosphate (R02061, EC 2.5.1.29). Catalysed by geranylgeranyl diphosphate synthase, type I: crtE.

[Reaction sequence 87 (genes listed for only part of it)]
(1) Tetrahydrofolate <=> 5,10-Methylenetetrahydrofolate. 5,10-Methylenetetrahydrofolate + Glycine + H2O <=> Tetrahydrofolate + L-Serine (R00945, EC 2.1.2.1). Catalysed by glycine hydroxymethyltransferase: glyA (RER_39140), glyA (RER_42520).
(2) 5,10-Methylenetetrahydrofolate <=> 5,10-Methenyltetrahydrofolate. 5,10-Methylenetetrahydrofolate + NADP+ <=> 5,10-Methenyltetrahydrofolate + NADPH (R01220, EC 1.5.1.5). Catalysed by methylenetetrahydrofolate dehydrogenase (NADP+) / methenyltetrahydrofolate cyclohydrolase: folD (RER_19980), folD (RER_33430).
(3) 5,10-Methenyltetrahydrofolate <=> 10-Formyltetrahydrofolate. 5,10-Methenyltetrahydrofolate + H2O <=> 10-Formyltetrahydrofolate + H+ (R01655, EC 3.5.4.9). Catalysed by methylenetetrahydrofolate dehydrogenase (NADP+) / methenyltetrahydrofolate cyclohydrolase: folD.
(4) 10-Formyltetrahydrofolate <=> Tetrahydrofolate. Reaction R00943. No gene is listed for this step.

[Reaction sequence 88 (genes listed for only part of it)]
(1) Pyruvate <=> (R)-2-Methylmalate. Reaction R07399. No gene is listed for this step.
(2) (R)-2-Methylmalate <=> 2-Methylmaleate. (R)-2-Methylmalate <=> 2-Methylmaleate + H2O (R03896, EC 4.2.1.35). Catalysed by 3-isopropylmalate/(R)-2-methylmalate dehydratase large subunit: leuC; 3-isopropylmalate/(R)-2-methylmalate dehydratase small subunit: leuD.
(3) 2-Methylmaleate <=> D-erythro-3-Methylmalate. 2-Methylmaleate + H2O <=> D-erythro-3-Methylmalate (R03898, EC 4.2.1.35). Catalysed by 3-isopropylmalate/(R)-2-methylmalate dehydratase large subunit: leuC; 3-isopropylmalate/(R)-2-methylmalate dehydratase small subunit: leuD.
(4) D-erythro-3-Methylmalate <=> 2-Oxobutanoate. 2-Oxobutanoate + CO2 + NADH + H+ <=> D-erythro-3-Methylmalate + NAD+ (R00994, EC 1.1.1.85). Catalysed by 3-isopropylmalate dehydrogenase: leuB, RER_33170.

[Reaction sequence 89 (genes listed for only part of it)]
(1) Betaine <=> N,N-Dimethylglycine. Reaction R13016. No gene is listed for this step.
(2) N,N-Dimethylglycine <=> Sarcosine. Reaction R01564 or R01565 or R13028. No gene is listed for this step.
(3) Sarcosine <=> Glycine. Sarcosine + H2O + Oxygen <=> Glycine + Formaldehyde + Hydrogen peroxide (R00610, EC 1.5.3.1). Catalysed by sarcosine oxidase: RER_14560.
(4) Glycine <=> L-Serine. Reaction R00945 (glyA), as in step 1 of reaction sequence 87.
(5) L-Serine <=> Pyruvate. L-Serine <=> Pyruvate + Ammonia (R00220, EC 4.3.1.17, 4.3.1.19). Catalysed by L-serine dehydratase: sdaA (RER_25710); threonine dehydratase: RER_19700, ilvA (RER_35270), ilvA (RER_42640), RER_54550.

[Reaction sequence 90 (genes listed for only part of it)]
(1) GMP <=> Guanosine. GMP + H2O <=> Guanosine + Orthophosphate (R01227, EC 3.1.3.5). Catalysed by 5'-nucleotidase: RER_03120, RER_14290; 5'-nucleotidase: nagD.
(2) Guanosine <=> Guanine. Guanosine + Orthophosphate <=> Guanine + alpha-D-Ribose 1-phosphate (R02147, EC 2.4.2.1). Catalysed by purine-nucleoside phosphorylase: punA; purine-nucleoside/S-methyl-5'-thioadenosine phosphorylase / adenosine deaminase: RER_35480.
(3) Guanine <=> Xanthine. Guanine + H2O <=> Xanthine + Ammonia (R01676, EC 3.5.4.3). Catalysed by guanine deaminase: guaD (RER_42040).
(4) Xanthine <=> Urate. Reaction R02103 or R02107. No gene is listed for this step.

[Reaction sequence 91 (genes listed for only part of it)]
(1) Putrescine <=> N-Acetylputrescine. Reaction R01156. No gene is listed for this step.
(2) N-Acetylputrescine <=> N4-Acetylaminobutanal. N-Acetylputrescine + H2O + Oxygen <=> N4-Acetylaminobutanal + Ammonia + Hydrogen peroxide (R04025, EC 1.4.3.4). Catalysed by monoamine oxidase: lao (RER_12600).
(3) N4-Acetylaminobutanal <=> 4-Acetamidobutanoate. N4-Acetylaminobutanal + NAD+ + H2O <=> 4-Acetamidobutanoate + NADH + H+ (R05050, EC 1.2.1.3). Catalysed by aldehyde dehydrogenase (NAD+): RER_05180, RER_07880, RER_08320, RER_08350, RER_11020, RER_33820, RER_49300, RER_57290, RER_pREL1-02580.
(4) 4-Acetamidobutanoate <=> 4-Aminobutanoate. Reaction R01987. No gene is listed for this step.

[Reaction sequence 92 (genes listed for only part of it)]
(1) Toluene <=> Benzyl alcohol. Reaction R02550. No gene is listed for this step.
(2) Benzyl alcohol <=> Benzaldehyde. Benzyl alcohol + NAD+ <=> Benzaldehyde + NADH + H+ (R01763, EC 1.1.1.90). Catalysed by aryl-alcohol dehydrogenase: adhA, adhB.
(3) Benzaldehyde <=> Benzoate. Benzaldehyde + NAD+ + H2O <=> Benzoate + NADH + H+ (R01419, EC 1.2.1.28). Catalysed by benzaldehyde dehydrogenase (NAD): xylC.

[Reaction sequence 93]
(1) Starch <=> D-Glucose 1-phosphate. Starch + Orthophosphate <=> Amylose + D-Glucose 1-phosphate (R02111, EC 2.4.1.1). Catalysed by glycogen phosphorylase: glgP (RER_38880).
(2) D-Glucose 1-phosphate <=> D-Glucose 6-phosphate (R08639, EC 5.4.2.2). Catalysed by phosphoglucomutase: pgm.

[Reaction sequence 94 (genes listed for only part of it)]
(1) Lycopene <=> gamma-Carotene (R05341, EC 5.5.1.19). Catalysed by lycopene beta-cyclase: crtL (RER_30640).
(2) gamma-Carotene <=> beta-Carotene (R03824, EC 5.5.1.19). Catalysed by lycopene beta-cyclase: crtL.
(3) beta-Carotene => beta-Cryptoxanthin. Reaction R07558. No gene is listed for this step.
(4) beta-Cryptoxanthin => Zeaxanthin. Reaction R07559. No gene is listed for this step.

[Further reactions]
* (25R)-3alpha,7alpha,12alpha-Trihydroxy-5beta-cholestan-26-oyl-CoA <=> (25S)-3alpha,7alpha,12alpha-Trihydroxy-5beta-cholestan-26-oyl-CoA (R08734, EC 5.1.99.4). Catalysed by alpha-methylacyl-CoA racemase: mcr (RER_14330), mcr (RER_48910), RER_49170, RER_pREC1-00730.
* (25R)-3alpha,7alpha-Dihydroxy-5beta-cholestanoyl-CoA <=> (25S)-3alpha,7alpha-Dihydroxy-5beta-cholestanoyl-CoA (R08739, EC 5.1.99.4). Catalysed by alpha-methylacyl-CoA racemase: mcr, RER_49170, RER_pREC1-00730.
* Obtusifoliol <=> 4alpha-Methyl-5alpha-ergosta-8,14,24(28)-trien-3beta-ol. Obtusifoliol + 3 [Reduced NADPH---hemoprotein reductase] + 3 Oxygen <=> 4alpha-Methyl-5alpha-ergosta-8,14,24(28)-trien-3beta-ol + Formate + 3 [Oxidized NADPH---hemoprotein reductase] + 4 H2O (R05731, EC 1.14.14.154). Catalysed by sterol 14alpha-demethylase: cyp51 (RER_33770).
* 3-Oxopropanoate <=> 3-Hydroxypropanoate. 3-Hydroxypropanoate + NADP+ <=> 3-Oxopropanoate + NADPH + H+ (R09289, EC 1.1.1.-). Catalysed by 3-hydroxypropanoate dehydrogenase: RER_49030.
* 3-Hydroxypropionyl-CoA <=> Propenoyl-CoA. 3-Hydroxypropionyl-CoA <=> Propenoyl-CoA + H2O (R03045, EC 4.2.1.17). Catalysed by enoyl-CoA hydratase: RER_23640, echA; 3-hydroxyacyl-CoA dehydrogenase / enoyl-CoA hydratase / 3-hydroxybutyryl-CoA epimerase: fadB.
* Propenoyl-CoA <=> Propanoyl-CoA. Propanoyl-CoA + NADP+ <=> Propenoyl-CoA + NADPH + H+ (R00919, EC 1.3.1.-). Catalysed by acrylyl-CoA reductase (NADPH): RER_51790.
* 2-Methylfumaryl-CoA <=> 3-Methylfumaryl-CoA (R09283, EC 5.4.1.3). Catalysed by 2-methylfumaryl-CoA isomerase: RER_51910.
* Lanosterol <=> 4,4-Dimethyl-5alpha-cholesta-8,14,24-trien-3beta-ol. Lanosterol + 3 [Reduced NADPH---hemoprotein reductase] + 3 Oxygen <=> 4,4-Dimethyl-5alpha-cholesta-8,14,24-trien-3beta-ol + Formate + 3 [Oxidized NADPH---hemoprotein reductase] + 4 H2O (R05640, EC 1.14.14.154). Catalysed by sterol 14alpha-demethylase: cyp51.
* 2-Hydroxymuconate semialdehyde <=> 2-Hydroxymuconate. 2-Hydroxymuconate semialdehyde + NAD+ + H2O <=> 2-Hydroxymuconate + NADH + H+ (R02762, EC 1.2.1.85). Catalysed by aminomuconate-semialdehyde/2-hydroxymuconate-6-semialdehyde dehydrogenase: RER_04700, RER_59330, RER_59420.
* gamma-Oxalocrotonate <=> 2-Hydroxy-2,4-pentadienoate. gamma-Oxalocrotonate <=> 2-Hydroxy-2,4-pentadienoate + CO2 (R02602, EC 4.1.1.77). Catalysed by 2-oxo-3-hexenedioate decarboxylase: RER_04710, RER_59340.
* 2-Hydroxy-5-methyl-cis,cis-muconic semialdehyde <=> 2-Hydroxy-5-methyl-cis,cis-muconate. 2-Hydroxy-5-methyl-cis,cis-muconic semialdehyde + NAD+ + H2O <=> 2-Hydroxy-5-methyl-cis,cis-muconate + NADH + H+ (R05353, EC 1.2.1.85). Catalysed by aminomuconate-semialdehyde/2-hydroxymuconate-6-semialdehyde dehydrogenase: RER_04700, RER_59330, RER_59420.
* 2-Oxo-5-methyl-cis-muconate <=> 2-Hydroxy-cis-hex-2,4-dienoate. 2-Oxo-5-methyl-cis-muconate <=> 2-Hydroxy-cis-hex-2,4-dienoate + CO2 (R05374, EC 4.1.1.77). Catalysed by 2-oxo-3-hexenedioate decarboxylase: RER_04710, RER_59340.
* OPC8-CoA <=> trans-2-Enoyl-OPC8-CoA. OPC8-CoA + FAD <=> trans-2-Enoyl-OPC8-CoA + FADH2 (R07888, EC 1.3.3.6). Catalysed by acyl-CoA oxidase: RER_16630.
* 3-Oxo-OPC8-CoA <=> OPC6-CoA. OPC6-CoA + Acetyl-CoA <=> CoA + 3-Oxo-OPC8-CoA (R07891, EC 2.3.1.16). Catalysed by acetyl-CoA acyltransferase: RER_08940, RER_09250, RER_51030, RER_54820, RER_pREC1-00660, RER_01420, RER_07830, RER_14210, fadA, RER_49130, RER_49220, RER_51010, RER_51940, RER_56240, RER_pREC1-00720.
* OPC6-CoA <=> trans-2-Enoyl-OPC6-CoA. OPC6-CoA + FAD <=> trans-2-Enoyl-OPC6-CoA + FADH2 (R07892, EC 1.3.3.6). Catalysed by acyl-CoA oxidase: RER_16630.
* 3-Oxo-OPC6-CoA <=> OPC4-CoA. OPC4-CoA + Acetyl-CoA <=> CoA + 3-Oxo-OPC6-CoA (R07895, EC 2.3.1.16). Catalysed by acetyl-CoA acyltransferase: RER_08940, RER_09250, RER_51030, RER_54820, RER_pREC1-00660, RER_01420, RER_07830, RER_14210, fadA, RER_49130, RER_49220, RER_51010, RER_51940, RER_56240, RER_pREC1-00720.
* OPC4-CoA <=> trans-2-Enoyl-OPC4-CoA. OPC4-CoA + FAD <=> trans-2-Enoyl-OPC4-CoA + FADH2 (R07896, EC 1.3.3.6). Catalysed by acyl-CoA oxidase: RER_16630.
* 3-Oxo-OPC4-CoA <=> (+)-7-Isojasmonic acid CoA. (+)-7-Isojasmonic acid CoA + Acetyl-CoA <=> CoA + 3-Oxo-OPC4-CoA (R07899, EC 2.3.1.16). Catalysed by acetyl-CoA acyltransferase: RER_08940, RER_09250, RER_51030, RER_54820, RER_pREC1-00660, RER_01420, RER_07830, RER_14210, fadA, RER_49130, RER_49220, RER_51010, RER_51940, RER_56240, RER_pREC1-00720.
* (2S)-Ethylmalonyl-CoA <=> (2R)-Ethylmalonyl-CoA (R09979, EC 5.1.99.1). Catalysed by methylmalonyl-CoA/ethylmalonyl-CoA epimerase: RER_38950.
* 2-Oxoglutarate <=> L-Glutamate. L-Glutamate + NADP+ + H2O <=> 2-Oxoglutarate + Ammonia + NADPH + H+ (R00248, EC 1.4.1.13, 1.4.1.4). Catalysed by glutamate dehydrogenase (NADP+): gdhA (RER_38460); glutamate synthase (NADPH) large chain: gltB (RER_00510), gltB (RER_33480), RER_56700; glutamate synthase (NADPH) small chain: gltD (RER_00520), gltD (RER_33470).
* D-Erythrose 4-phosphate + Glycerone phosphate <=> Sedoheptulose 1,7-bisphosphate. Sedoheptulose 1,7-bisphosphate <=> Glycerone phosphate + D-Erythrose 4-phosphate (R01829, EC 4.1.2.13). Catalysed by fructose-bisphosphate aldolase, class II: fba.
* S-Adenosylmethioninamine <=> 5'-Methylthioadenosine. S-Adenosylmethioninamine + Putrescine <=> 5'-Methylthioadenosine + Spermidine (R01920, EC 2.5.1.16). Catalysed by spermidine synthase: speE (RER_52200).
* 5'-Methylthioadenosine <=> 5-Methylthio-D-ribose. 5'-Methylthioadenosine + H2O <=> Adenine + 5-Methylthio-D-ribose (R01401, EC 3.2.2.9). Catalysed by adenosylhomocysteine nucleosidase: RER_23450.
* 5'-Methylthioadenosine <=> S-Methyl-5-thio-D-ribose 1-phosphate. 5'-Methylthioadenosine + Orthophosphate <=> Adenine + S-Methyl-5-thio-D-ribose 1-phosphate (R01402, EC 2.4.2.28). Catalysed by purine-nucleoside/S-methyl-5'-thioadenosine phosphorylase / adenosine deaminase: RER_35480.
* Cobalt-sirohydrochlorin <=> Cobalt-factor III. Cobalt-sirohydrochlorin + S-Adenosyl-L-methionine <=> Cobalt-factor III + S-Adenosyl-L-homocysteine (R05808, EC 2.1.1.151). Catalysed by precorrin-2 C20-methyltransferase / precorrin-3B C17-methyltransferase: cobIJ.
* Cobalt-precorrin 4 <=> Cobalt-precorrin 5A. Cobalt-precorrin 4 + S-Adenosyl-L-methionine <=> Cobalt-precorrin 5A + S-Adenosyl-L-homocysteine (R05810, EC 2.1.1.271). Catalysed by precorrin-4/cobalt-precorrin-4 C11-methyltransferase: cobM.
* Cobalt-precorrin 5A <=> Cobalt-precorrin 5B. Cobalt-precorrin 5A + H2O <=> Cobalt-precorrin 5B + Acetaldehyde (R07772, EC 3.7.1.12). Catalysed by cobalt-precorrin 5A hydrolase: RER_26090.
* Cobalt-precorrin 6 <=> Cobalt-dihydro-precorrin 6. Cobalt-precorrin 6 + NADH + H+ <=> Cobalt-dihydro-precorrin 6 + NAD+ (R05812, EC 1.3.1.106). Catalysed by precorrin-6A/cobalt-precorrin-6A reductase: cobK.
* Cobalt-dihydro-precorrin 6 <=> Cobalt-precorrin 7. Cobalt-dihydro-precorrin 6 + S-Adenosyl-L-methionine <=> Cobalt-precorrin 7 + S-Adenosyl-L-homocysteine + CO2 (R07774, EC 2.1.1.196). Catalysed by precorrin-6B C5,15-methyltransferase / cobalt-precorrin-6B C5,C15-methyltransferase: cobL.
* Cobalt-precorrin 7 <=> Cobalt-precorrin 8. Cobalt-precorrin 7 + S-Adenosyl-L-methionine <=> Cobalt-precorrin 8 + S-Adenosyl-L-homocysteine (R07775, EC 2.1.1.289). Catalysed by precorrin-6B C5,15-methyltransferase / cobalt-precorrin-6B C5,C15-methyltransferase: cobL.
* Cobalt-precorrin 8 <=> Cobyrinate (R05814, EC 5.4.99.60). Catalysed by precorrin-8X/cobalt-precorrin-8 methylmutase: cobH.
* Cobyrinate <=> Cob(II)yrinate a,c diamide. Cobyrinate + 2 L-Glutamine + 2 ATP + 2 H2O <=> Cob(II)yrinate a,c diamide + 2 L-Glutamate + 2 ADP + 2 Orthophosphate (R05815, EC 6.3.5.11). Catalysed by cobyrinic acid a,c-diamide synthase: cobB.
* 2,3-Dimethyl-5-phytylquinol <=> gamma-Tocopherol (R07502, EC 5.5.1.24). Catalysed by tocopherol cyclase: RER_16120.
* 2-Methyl-6-phytylquinol <=> delta-Tocopherol (R07503, EC 5.5.1.24). Catalysed by tocopherol cyclase: RER_16120.
* 6-Geranylgeranyl-2,3-dimethylbenzene-1,4-diol <=> gamma-Tocotrienol. gamma-Tocotrienol <=> 6-Geranylgeranyl-2,3-dimethylbenzene-1,4-diol (R10624, EC 5.5.1.24). Catalysed by tocopherol cyclase: RER_16120.
* 6-Geranylgeranyl-2-methylbenzene-1,4-diol <=> delta-Tocotrienol. delta-Tocotrienol <=> 6-Geranylgeranyl-2-methylbenzene-1,4-diol (R10623, EC 5.5.1.24). Catalysed by tocopherol cyclase: RER_16120.
* (1R,10aS)-1,4,10,10a-Tetrahydrophenazine-1-carboxylate <=> (10aS)-10,10a-Dihydrophenazine-1-carboxylate. (1R,10aS)-1,4,10,10a-Tetrahydrophenazine-1-carboxylate + Oxygen <=> (10aS)-10,10a-Dihydrophenazine-1-carboxylate + Hydrogen peroxide (R11491, EC 1.10.3.16). Catalysed by dihydrophenazinedicarboxylate synthase: RER_pREL1-02980.
* Dolichyl phosphate D-mannose + [Protein]-L-serine <=> (Man)1 (Ser/Thr)1. Dolichyl phosphate D-mannose + [Protein]-L-serine <=> Dolichyl phosphate + G13027 (R07620, EC 2.4.1.109). Catalysed by dolichyl-phosphate-mannose-protein mannosyltransferase: pmt (RER_43700).
* L-2-Aminoadipate 6-semialdehyde <=> L-2-Aminoadipate (R13037). Catalysed by L-aminoadipate-semialdehyde dehydrogenase: pcd (RER_21070).
* L-2-Aminoadipate <=> 2-Oxoadipate. L-2-Aminoadipate + 2-Oxoglutarate <=> 2-Oxoadipate + L-Glutamate (R01939, EC 2.6.1.39). Catalysed by 2-aminoadipate transaminase: RER_20820.
* D-Glycerate <=> 2-Phospho-D-glycerate. D-Glycerate + ATP <=> 2-Phospho-D-glycerate + ADP (R08572, EC 2.7.1.165). Catalysed by glycerate 2-kinase: RER_36060.
* 2-Phosphoglycolate <=> Glycolate. 2-Phosphoglycolate + H2O <=> Glycolate + Orthophosphate (R01334, EC 3.1.3.18). Catalysed by phosphoglycolate phosphatase: RER_36620.
* Glycolate + Oxygen <=> Glyoxylate + Hydrogen peroxide (R00475, EC 1.1.3.15). Catalysed by glycolate dehydrogenase FAD-linked subunit: RER_00220, RER_12380, RER_27890, RER_41000, RER_51320.
* Glyoxylate + L-Glutamate <=> 2-Oxoglutarate + Glycine. Glycine + 2-Oxoglutarate <=> Glyoxylate + L-Glutamate (R00372, EC 2.6.1.-). Catalysed by 2-aminoadipate transaminase: RER_20820.
* Glyoxylate <=> Glycine. L-Alanine + Glyoxylate <=> Pyruvate + Glycine (R00369, EC 2.6.1.-). Catalysed by 2-aminoadipate transaminase: RER_20820.
* 3-Ketoglutaryl-[acp] methyl ester <=> 3-Hydroxyglutaryl-[acp] methyl ester. 3-Ketoglutaryl-[acp] methyl ester + NADPH + H+ <=> 3-Hydroxyglutaryl-[acp] methyl ester + NADP+ (R10116, EC 1.1.1.100). Catalysed by 3-oxoacyl-[acyl-carrier protein] reductase: RER_11200, RER_37170, RER_47660, RER_48420, RER_49000, RER_49160, RER_49180, RER_49520, RER_50700, fabG, RER_52400, RER_54510.
* 3-Ketopimeloyl-[acp] methyl ester <=> 3-Hydroxypimeloyl-[acp] methyl ester. 3-Ketopimeloyl-[acp] methyl ester + NADPH + H+ <=> 3-Hydroxypimeloyl-[acp] methyl ester + NADP+ (R10120, EC 1.1.1.100). Catalysed by 3-oxoacyl-[acyl-carrier protein] reductase: RER_11200, RER_37170, RER_47660, RER_48420, RER_49000, RER_49160, RER_49180, RER_49520, RER_50700, fabG, RER_52400, RER_54510.
* alpha-D-Sedoheptulopyranose 7-phosphate <=> 2-epi-5-epi-Valiolone. alpha-D-Sedoheptulopyranose 7-phosphate <=> 2-epi-5-epi-Valiolone + Orthophosphate (R10937, EC 4.2.3.152). Catalysed by 2-epi-5-epi-valiolone synthase: RER_54360.
* 2-epi-5-epi-Valiolone <=> 2-epi-5-epi-Valiolone 7-phosphate. ATP + 2-epi-5-epi-Valiolone <=> ADP + 2-epi-5-epi-Valiolone 7-phosphate (R11185, EC 2.7.1.188). Catalysed by 2-epi-5-epi-valiolone 7-kinase: RER_54460.
* 5-epi-Valiolone 7-phosphate <=> 5-epi-Valiolol 7-phosphate. 5-epi-Valiolone 7-phosphate + NADH + H+ <=> 5-epi-Valiolol 7-phosphate + NAD+ (R11243, EC 1.1.1.-). Catalysed by 2-epi-valiolone-7-phosphate 1-reductase: RER_54470.
* D-Ribulose 1-phosphate <=> Glycerone phosphate. D-Ribulose 1-phosphate <=> Glycerone phosphate + Glycolaldehyde (R12696, EC 4.1.2.17). Catalysed by L-fuculose-phosphate aldolase: RER_44490.
* 2-Methoxy-6-all-trans-polyprenyl-1,4-benzoquinol <=> 5-Methoxy-2-methyl-3-(all-trans-polyprenyl)benzene-1,4-diol. S-Adenosyl-L-methionine + 2-Methoxy-6-all-trans-polyprenyl-1,4-benzoquinol <=> S-Adenosyl-L-homocysteine + 5-Methoxy-2-methyl-3-(all-trans-polyprenyl)benzene-1,4-diol (R09737, EC 2.1.1.201). Catalysed by demethylmenaquinone methyltransferase / 2-methoxy-6-polyprenyl-1,4-benzoquinol methylase: menH.
* UDP-glucose <=> UDP-glucuronate. UDP-glucose + H2O + 2 NAD+ <=> UDP-glucuronate + 2 NADH + 2 H+ (R00286, EC 1.1.1.22). Catalysed by UDPglucose 6-dehydrogenase: udg (RER_13140), udg (RER_13260), udg (RER_13290).
* Xylitol <=> D-Xylulose. Xylitol + NAD+ <=> D-Xylulose + NADH + H+ (R01896, EC 1.1.1.14). Catalysed by L-iditol 2-dehydrogenase: RER_36890, RER_54390.
* D-Xylulose <=> D-Xylulose 5-phosphate. ATP + D-Xylulose <=> ADP + D-Xylulose 5-phosphate (R01639, EC 2.7.1.17). Catalysed by xylulokinase: xylB (RER_44740).
* 3,4-Dihydroxy-L-phenylalanine <=> 4,5-seco-Dopa. 3,4-Dihydroxy-L-phenylalanine + Oxygen <=> 4,5-seco-Dopa (R08836, EC 1.13.11.-). Catalysed by 4,5-DOPA dioxygenase extradiol: RER_33580.
* Oxaloacetate <=> L-Aspartate. L-Aspartate + 2-Oxoglutarate <=> Oxaloacetate + L-Glutamate (R00355, EC 2.6.1.1). Catalysed by aspartate aminotransferase: RER_03070.
* Pyruvate <=> L-Alanine. L-Alanine + 2-Oxoglutarate <=> Pyruvate + L-Glutamate (R00258, EC 2.6.1.2). Catalysed by alanine-synthesizing transaminase: RER_10480, RER_13320.
* (6Z,9Z,12Z,15Z,18Z,21Z)-Tetracosahexaenoyl-CoA => (2E,6Z,9Z,12Z,15Z,18Z,21Z)-Tetracosaheptaenoyl-CoA. (6Z,9Z,12Z,15Z,18Z,21Z)-Tetracosahexaenoyl-CoA + Oxygen <=> (2E,6Z,9Z,12Z,15Z,18Z,21Z)-Tetracosaheptaenoyl-CoA + Hydrogen peroxide (R07934, EC 1.3.3.6). Catalysed by acyl-CoA oxidase: RER_16630.
* (6Z,9Z,12Z,15Z,18Z)-Tetracosapentaenoyl-CoA => (2E,6Z,9Z,12Z,15Z,18Z)-Tetracosahexaenoyl-CoA. (6Z,9Z,12Z,15Z,18Z)-Tetracosapentaenoyl-CoA + Oxygen <=> (2E,6Z,9Z,12Z,15Z,18Z)-Tetracosahexaenoyl-CoA + Hydrogen peroxide (R07950, EC 1.3.3.6). Catalysed by acyl-CoA oxidase: RER_16630.
* N-Acetyl-L-citrulline <=> L-Citrulline. N-Acetyl-L-citrulline + H2O <=> Acetate + L-Citrulline (R09107, EC 3.5.1.16). Catalysed by acetylornithine deacetylase: argE.
* Anthraniloyl-CoA <=> 2-Methylquinolin-4-ol. Anthraniloyl-CoA + 2 Malonyl-CoA <=> 2-Methylquinolin-4-ol + 3 CO2 + 3 CoA (R12049, EC 2.3.1.-). Catalysed by acyl carrier protein: acpM (RER_36730).
* Indoleglycerol phosphate <=> Indole. Indoleglycerol phosphate <=> Indole + D-Glyceraldehyde 3-phosphate (R02340, EC 4.2.1.20). Catalysed by tryptophan synthase alpha chain: trpA; tryptophan synthase beta chain: trpB; tryptophan synthase beta chain: RER_08690.
* Acetate <=> Acetyl-CoA. ATP + Acetate + CoA <=> AMP + Diphosphate + Acetyl-CoA (R00235, EC 6.2.1.1). Catalysed by acetyl-CoA synthetase: acs (RER_04960), RER_25580, RER_57420.
* L-Gulonate <=> L-Gulono-1,4-lactone. L-Gulono-1,4-lactone + H2O <=> L-Gulonate (R02933, EC 3.1.1.17). Catalysed by gluconolactonase: RER_59920.
* 5,10-Methylenetetrahydrofolate <=> 5-Methyltetrahydrofolate. 5-Methyltetrahydrofolate + NAD+ <=> 5,10-Methylenetetrahydrofolate + NADH + H+ (R07168, EC 1.5.1.54). Catalysed by methylenetetrahydrofolate reductase (NADH): metF (RER_35690).
* 2-Oxo-3-hydroxy-4-phosphobutanoate <=> O-Phospho-4-hydroxy-L-threonine. O-Phospho-4-hydroxy-L-threonine + 2-Oxoglutarate <=> 2-Oxo-3-hydroxy-4-phosphobutanoate + L-Glutamate (R05085, EC 2.6.1.52). Catalysed by phosphoserine aminotransferase: serC.
* Pyridoxine phosphate <=> Pyridoxal phosphate. Pyridoxine phosphate + Oxygen <=> Hydrogen peroxide + Pyridoxal phosphate (R00278, EC 1.4.3.5). Catalysed by pyridoxamine 5'-phosphate oxidase: RER_43310, pdxH (RER_46150).
* L-4-Hydroxyphenylglycine + L-Arginine + L-Serine <=> Nocardicin G. 5 ATP + 3 L-4-Hydroxyphenylglycine + L-Arginine + L-Serine + H2O <=> 5 AMP + 5 Diphosphate + Nocardicin G + L-4-Hydroxyphenylglycyl-L-arginine (R10880). Catalysed by MbtH protein: RER_09800.
* Thiamin monophosphate <=> Thiamine. Thiamin monophosphate + H2O <=> Thiamine + Orthophosphate (R02135, EC 3.1.3.1, 3.1.3.100). Catalysed by alkaline phosphatase: phoA; ribosome biogenesis GTPase / thiamine phosphate phosphatase: rsgA (RER_02570), RER_21810.
* 2-trans,6-trans-Farnesal <=> Farnesoic acid. 2-trans,6-trans-Farnesal + NAD+ + H2O <=> Farnesoic acid + NADH + H+ (R08146, EC 1.2.1.3). Catalysed by aldehyde dehydrogenase (NAD+): RER_05180, RER_07880, RER_08320, RER_08350, RER_11020, RER_33820, RER_49300, RER_57290, RER_pREL1-02580.
* L-Threonine <=> 2-Oxobutanoate. L-Threonine <=> 2-Oxobutanoate + Ammonia (R00996, EC 4.3.1.19). Catalysed by threonine dehydratase: RER_19700, ilvA, RER_54550.
* S-Adenosyl-L-homocysteine <=> S-Ribosyl-L-homocysteine. S-Adenosyl-L-homocysteine + H2O <=> S-Ribosyl-L-homocysteine + Adenine (R00194, EC 3.2.2.9). Catalysed by adenosylhomocysteine nucleosidase: RER_23450.
* L-Cystathionine <=> L-Cysteine. L-Cystathionine + H2O <=> L-Cysteine + Ammonia + 2-Oxobutanoate (R01001, EC 4.4.1.1). Catalysed by cystathionine gamma-lyase: RER_24150.
* Ammonia <=> L-Glutamine. ATP + L-Glutamate + Ammonia <=> ADP + Orthophosphate + L-Glutamine (R00253, EC 6.3.1.2). Catalysed by glutamine synthetase: glnA (RER_36230), glnA (RER_36490), glnN (RER_38440), glnA (RER_51110).
* (2R)-O-Phospho-3-sulfolactate <=> (2R)-3-Sulfolactate. (2R)-O-Phospho-3-sulfolactate + H2O <=> (2R)-3-Sulfolactate + Orthophosphate (R05789, EC 3.1.3.71). Catalysed by 2-phosphosulfolactate phosphatase: RER_56570.
* (2R)-3-Sulfolactate <=> 3-Sulfopyruvate. (2R)-3-Sulfolactate + NAD+ <=> 3-Sulfopyruvate + NADH + H+ (R07136, EC 1.1.1.37). Catalysed by malate dehydrogenase: mdh.
* Propanoyl-CoA <=> Propenoyl-CoA. Propanoyl-CoA + Oxygen <=> Propenoyl-CoA + Hydrogen peroxide (R12356, EC 1.3.3.6). Catalysed by acyl-CoA oxidase: RER_16630.
* 3-Oxopropanoate <=> Acetyl-CoA. 3-Oxopropanoate + CoA + NAD+ <=> Acetyl-CoA + CO2 + NADH + H+ (R00705, EC 1.2.1.18, 1.2.1.27). Catalysed by malonate-semialdehyde dehydrogenase (acetylating) / methylmalonate-semialdehyde dehydrogenase: mmsA (RER_20140), mmsA (RER_39550).
* 3-Oxopropanoate <=> Acetyl-CoA. 3-Oxopropanoate + CoA + NADP+ <=> Acetyl-CoA + CO2 + NADPH + H+ (R00706, EC 1.2.1.18). Catalysed by malonate-semialdehyde dehydrogenase (acetylating) / methylmalonate-semialdehyde dehydrogenase: mmsA.
* N-Acylsphingosine <=> Sphingosine. N-Acylsphingosine + H2O <=> Fatty acid + Sphingosine (R01494, EC 3.5.1.23). Catalysed by neutral ceramidase: RER_07640.
* 2-Hydroxycyclohexane-1-carbonyl-CoA <=> 2-Oxocyclohexane-1-carbonyl-CoA. 2-Hydroxycyclohexane-1-carbonyl-CoA + NAD+ <=> 2-Oxocyclohexane-1-carbonyl-CoA + NADH + H+ (R05582, EC 1.1.1.-). Catalysed by 2-hydroxycyclohexanecarboxyl-CoA dehydrogenase: RER_51550.
* Acetoacetate <=> (R)-3-Hydroxybutanoate. (R)-3-Hydroxybutanoate + NAD+ <=> Acetoacetate + NADH + H+ (R01361, EC 1.1.1.30). Catalysed by 3-hydroxybutyrate dehydrogenase: bdhA (RER_20930).
* 3-Aminopropanal <=> beta-Alanine. 3-Aminopropanal + NAD+ + H2O <=> beta-Alanine + NADH + H+ (R00904, EC 1.2.1.3). Catalysed by aldehyde dehydrogenase (NAD+): RER_05180, RER_07880, RER_08320, RER_08350, RER_11020, RER_33820, RER_49300, RER_57290, RER_pREL1-02580.
* 8-Amino-7-(carboxyamino)nonanoate <=> Dethiobiotin. 8-Amino-7-(carboxyamino)nonanoate + ATP <=> Dethiobiotin + ADP + Orthophosphate (R12934, EC 6.3.3.3). Catalysed by dethiobiotin synthetase: bioD.
* CDP-4-dehydro-6-deoxy-D-glucose <=> CDP-4-dehydro-3,6-dideoxy-D-glucose. CDP-4-dehydro-3,6-dideoxy-D-glucose + NAD+ + H2O <=> CDP-4-dehydro-6-deoxy-D-glucose + NADH + H+ (R03391, EC 1.17.1.1). Catalysed by CDP-4-dehydro-6-deoxyglucose reductase, E1: RER_03990.
* CDP-4-dehydro-6-deoxy-D-glucose <=> CDP-4-dehydro-3,6-dideoxy-D-glucose. CDP-4-dehydro-3,6-dideoxy-D-glucose + NADP+ + H2O <=> CDP-4-dehydro-6-deoxy-D-glucose + NADPH + H+ (R03392, EC 1.17.1.1). Catalysed by CDP-4-dehydro-6-deoxyglucose reductase, E1: RER_03990.
* 1D-myo-Inositol 3-phosphate <=> myo-Inositol. 1D-myo-Inositol 3-phosphate + H2O <=> myo-Inositol + Orthophosphate (R01187, EC 3.1.3.25). Catalysed by myo-inositol-1(or 4)-monophosphatase: suhB (RER_28180), impA (RER_34440).
* sn-Glycerol 3-phosphate <=> 1-Acyl-sn-glycerol 3-phosphate. sn-Glycerol 3-phosphate + Acyl-CoA <=> 1-Acyl-sn-glycerol 3-phosphate + CoA (R00851, EC 2.3.1.15). Catalysed by glycerol-3-phosphate O-acyltransferase: plsB (RER_16280).
* 1-Acyl-sn-glycerol 3-phosphate <=> Phosphatidate. Phosphatidate + CoA <=> 1-Acyl-sn-glycerol 3-phosphate + Acyl-CoA (R02241, EC 2.3.1.51). Catalysed by 1-acyl-sn-glycerol-3-phosphate acyltransferase: RER_13990, RER_35800.
* 1,2-Diacyl-sn-glycerol <=> Triacylglycerol. Triacylglycerol + CoA <=> 1,2-Diacyl-sn-glycerol + Acyl-CoA (R02251, EC 2.3.1.20). Catalysed by wax synthase / diacylglycerol O-acyltransferase: RER_11860, RER_12460, RER_16290, RER_21760, RER_28450, RER_33950, RER_34070; diacylglycerol O-acyltransferase / trehalose O-mycolyltransferase / mycolyltransferase Ag85: RER_02160, RER_14670, RER_15360, RER_15370, RER_18410, RER_33880, RER_36350, RER_40690, RER_42080, RER_42090, RER_54170.
* 2,5-Dioxopentanoate <=> 2-Oxoglutarate. 2,5-Dioxopentanoate + NADP+ + H2O <=> 2-Oxoglutarate + NADPH + H+ (R00264, EC 1.2.1.3). Catalysed by aldehyde dehydrogenase (NAD+): RER_05180, RER_07880, RER_08320, RER_08350, RER_11020, RER_33820, RER_49300, RER_57290, RER_pREL1-02580.
* (S)-1-Pyrroline-5-carboxylate <=> L-Proline. L-Proline + NAD+ <=> (S)-1-Pyrroline-5-carboxylate + NADH + H+ (R01248, EC 1.5.1.2). Catalysed by pyrroline-5-carboxylate reductase: proC.
* delta-Carotene <=> alpha-Carotene (R06962, EC 5.5.1.19). Catalysed by lycopene beta-cyclase: crtL.

Name of this pathway: Metabolic pathways - Rhodococcus erythropolis PR4
KEGG pathway rer01100
